One subsystem of Snodgrassella_alvi_wkB2GF (mSoraya/microbial_interactions), a genome-scale metabolic model of Snodgrassella alvi wkB2: 12 reactions and 14 genes.
The model file names no subsystems; reactions are grouped by the subsystem or pathway that their identifiers have in BiGG, VMH, KEGG or MetaCyc, so a group may be only a fragment of its pathway.

reaction | equation | compartment | EC | gene rule | PMID
Aspartate-semialdehyde dehydrogenase | L-Aspartate 4-semialdehyde + NADP+ + Phosphate <=> 4-Phospho-L-aspartate + H+ + NADPH | cytosol | 1.2.1.11 | asd [WP_025329719_1] | -
Aspartate kinase | L-Aspartate + ATP <=> 4-Phospho-L-aspartate + ADP | cytosol | 2.7.2.4 | SALWKB2_RS06845 [WP_025330933_1] | -
L-allo-threonine dehydrogenase | L-Allo-threonine + NADP+ <=> L-2-Amino-3-oxobutanoate + H+ + NADPH | cytosol | 1.1.1.381 | SALWKB2_RS03530 [WP_025330308_1] or SALWKB2_RS10430 [WP_025331620_1] | -
Dihydrodipicolinate synthase | L-Aspartate 4-semialdehyde + Pyruvate => 2,3-Dihydrodipicolinate + H+ + 2 H2O | cytosol | - | dapA [WP_025330452_1] | -
Dihydrodipicolinate reductase (NADPH) | 2,3-Dihydrodipicolinate + H+ + NADPH => NADP+ + 2,3,4,5-Tetrahydrodipicolinate | cytosol | 1.3.1.26 | dapB [WP_025331170_1] | -
Tetrahydrodipicolinate succinylase | H2O + Succinyl-CoA + 2,3,4,5-Tetrahydrodipicolinate => CoA + N-Succinyl-2-L-amino-6-oxoheptanedioate | cytosol | 2.3.1.117 | dapD [WP_025331166_1] | -
Succinyldiaminopimelate transaminase | 2-Oxoglutarate + N-Succinyl-LL-2,6-diaminoheptanedioate <=> L-Glutamate + N-Succinyl-2-L-amino-6-oxoheptanedioate | cytosol | 2.6.1.17 | dapC [WP_025330930_1] or SALWKB2_RS07390 [WP_025331031_1] | -
Homoserine kinase | ATP + L-Homoserine => ADP + H+ + O-Phospho-L-homoserine | cytosol | 2.7.1.39 | thrB [WP_025329717_1] | -
Threonine synthase | H2O + O-Phospho-L-homoserine => Phosphate + L-Threonine | cytosol | 4.2.3.1 | thrC [WP_025330399_1] | -
Succinyl-diaminopimelate desuccinylase | H2O + N-Succinyl-LL-2,6-diaminoheptanedioate => LL-2,6-Diaminoheptanedioate + Succinate | cytosol | 3.5.1.18 | WP_025331354.1 | -
Diaminopimelate epimerase | LL-2,6-Diaminoheptanedioate <=> Meso-2,6-Diaminoheptanedioate | cytosol | 5.1.1.7 | dapF [WP_025330965_1] | -
Diaminopimelate decarboxylase | Meso-2,6-Diaminoheptanedioate + H+ => CO2 + L-Lysine | cytosol | 4.1.1.20 | lysA [WP_025329905_1] | -

Subsystem: Threonine and Lysine Metabolism